# Cardiolipin Biosynthesis CL(i-12:0/a-13:0/i-22:0/a-13:0) (SMP0049732, PW050640)

Organism: Homo sapiens
Category: Disease

## Reactions and transport
1. NADH + Dihydroxyacetone phosphate + Hydrogen Ion => NAD + Glycerol 3-phosphate; catalysed by Glycerol-3-phosphate dehydrogenase [NAD(+)], cytoplasmic (GPD1)
2. Isododecanoyl-CoA + Glycerol 3-phosphate => Coenzyme A + LPA(i-12:0/0:0); catalysed by Glycerol-3-phosphate acyltransferase 1, mitochondrial (GPAM)
3. LPA(i-12:0/0:0) + Anteisotridecanoyl-CoA => Coenzyme A + PA(i-12:0/a-13:0); catalysed by 1-acyl-sn-glycerol-3-phosphate acyltransferase epsilon (AGPAT5)
4. Cytidine triphosphate + PA(i-12:0/a-13:0) => CDP-DG(i-12:0/a-13:0) + Pyrophosphate; catalysed by Phosphatidate cytidylyltransferase 2 (CDS2); EC 2.7.7.41
5. CDP-DG(i-12:0/a-13:0) + Glycerol 3-phosphate => Cytidine monophosphate + PGP(i-12:0/a-13:0); catalysed by CDP-diacylglycerol--glycerol-3-phosphate 3-phosphatidyltransferase, mitochondrial (PGS1); EC 2.7.8.5
6. Water + PGP(i-12:0/a-13:0) => PG(i-12:0/a-13:0) + Phosphate; catalysed by Phosphatidylglycerophosphatase and protein-tyrosine phosphatase 1 (PTPMT1)
7. CDP-DG(i-22:0/a-13:0) + PG(i-12:0/a-13:0) => Cytidine monophosphate + CL(i-12:0/a-13:0/i-22:0/a-13:0); catalysed by Cardiolipin synthase (CRLS1)

## Linked pathways
Glycolysis via Dihydroxyacetone phosphate

## Proteins
Phosphatidate cytidylyltransferase 2 (CDS2, O95674); Cardiolipin synthase (CRLS1, Q9UJA2); CDP-diacylglycerol--glycerol-3-phosphate 3-phosphatidyltransferase, mitochondrial (PGS1, Q32NB8); Glycerol-3-phosphate acyltransferase 1, mitochondrial (GPAM, Q9HCL2); Glycerol-3-phosphate dehydrogenase [NAD(+)], cytoplasmic (GPD1, P21695); Phosphatidylglycerophosphatase and protein-tyrosine phosphatase 1 (PTPMT1, Q8WUK0); 1-acyl-sn-glycerol-3-phosphate acyltransferase epsilon (AGPAT5, Q9NUQ2)

## Metabolites
Anteisotridecanoyl-CoA; CDP-DG(i-12:0/a-13:0); CDP-DG(i-22:0/a-13:0); CL(i-12:0/a-13:0/i-22:0/a-13:0); Coenzyme A; Cytidine monophosphate; Cytidine triphosphate; Dihydroxyacetone phosphate; Glycerol 3-phosphate; Hydrogen Ion; Isododecanoyl-CoA; LPA(i-12:0/0:0); NAD; NADH; PA(i-12:0/a-13:0); PG(i-12:0/a-13:0); PGP(i-12:0/a-13:0); Phosphate; Pyrophosphate; Water

## Summary
Cardiolipin (CL) is an important component of the inner mitochondrial membrane where it constitutes about 20% of the total lipid composition. It is essential for the optimal function of numerous enzymes that are involved in mitochondrial energy metabolism. (Wikipedia) Cardiolipin biosynthesis occurs mainly in the mitochondria, but there also exists an alternative synthesis route for CDP-diacylglycerol that takes place in the endoplasmic reticulum. This second route may supplement this pathway. All membrane-localized enzymes are coloured dark green in the image. First, dihydroxyacetone phosphate (or glycerone phosphate) from glycolysis is used by the cytosolic enzyme glycerol-3-phosphate dehydrogenase [NAD(+)] to synthesize sn-glycerol 3-phosphate. Second, the mitochondrial outer membrane enzyme glycerol-3-phosphate acyltransferase esterifies an acyl-group to the sn-1 position of sn-glycerol 3-phosphate to form 1-acyl-sn-glycerol 3-phosphate (lysophosphatidic acid or LPA). Third, the enzyme 1-acyl-sn-glycerol-3-phosphate acyltransferase converts LPA into phosphatidic acid (PA or 1,2-diacyl-sn-glycerol 3-phosphate) by esterifying an acyl-group to the sn-2 position of the glycerol backbone. PA is then transferred to the inner mitochondrial membrane to continue cardiolipin synthesis. Fourth, magnesium-dependent phosphatidate cytidylyltransferase catalyzes the conversion of PA into CDP-diacylglycerol. Fifth, CDP-diacylglycerol--glycerol-3-phosphate 3-phosphatidyltransferase synthesizes phosphatidylglycerophosphate (PGP). Sixth, phosphatidylglycerophosphatase and protein-tyrosine phosphatase dephosphorylates PGP to form phosphatidylglycerol (PG). Last, cardiolipin synthase catalyzes the synthesis of cardiolipin by transferring a phosphatidyl group from a second CDP-diacylglycerol to PG. It requires a divalent metal cation cofactor. Newly synthesized cardiolipins undergo remodeling, a process carried out by the enzyme tafazzin. A mutated tafazzin gene disrupts this post-synthetic remodeling and causes Barth syndrome (BTHS), an X-linked human disease (PMID: 16973164). BTHS patients seem to lack acyl specificity and consequently, many potential cardiolipin species can exist (PMID: 16226238).

## References
PMID 16678169, PMID 21173190, PMID 22409430, PMID 18238778, PMID 16460752, PMID 24549054, PMID 7772607, PMID 14702039, PMID 17974005